Model Exported from COBRA Toolbox (sybirg/S12_gem): formaldehyde assimilation II (assimilatory RuMP Cycle)
Organism: an organism or community that the file does not name
5 reactions and 5 genes.

1. transketolase;D-fructose 6-phosphate:D-glyceraldehyde-3-phosphate glycolaldehydetransferase
   D-erythrose 4-phosphate + D-xylulose 5-phosphate <-> beta-D-fructofuranose 6-phosphate + D-glyceraldehyde 3-phosphate  (unknownCompartment1)
   Genes: RPPX_RS09665 or RPPX_RS11695

2. transaldolase
   Sedoheptulose7-phosphate + D-glyceraldehyde 3-phosphate <-> D-erythrose 4-phosphate + beta-D-fructofuranose 6-phosphate  (unknownCompartment1)
   Genes: RPPX_RS18170

3. transketolase;sedoheptulose-7-phosphate:D-glyceraldehyde-3-phosphate glycoaldehyde transferase
   Sedoheptulose7-phosphate + D-glyceraldehyde 3-phosphate <-> ribose-5-phosphate + D-xylulose 5-phosphate  (unknownCompartment1)
   Genes: RPPX_RS09665 or RPPX_RS11695

4. ribose-5-phosphate isomerase;ribose-5-phosphate isomerase A;ribose 5-phosphate isomerase
   ribose-5-phosphate <-> D-ribulose 5-phosphate  (unknownCompartment1)
   Genes: RPPX_RS10750

5. ribulose-phosphate 3-epimerase;ribulose phosphate 3-epimerase;pentose-5-phosphate 3-epimerase
   D-ribulose 5-phosphate <-> D-xylulose 5-phosphate  (unknownCompartment1)
   Genes: RPPX_RS07190